213.62 (emmamglass/PATHGENN): Valine, leucine and isoleucine biosynthesis
Organism: Helicobacter cinaedi
16 reactions and 9 genes.
The model file names no subsystems; reactions are grouped by the subsystem or pathway that their identifiers have in BiGG, VMH, KEGG or MetaCyc, so a group may be only a fragment of its pathway.
Identifiers like hcp:HCN_0371 are KEGG genes, often of other species, which seem to stand in for this genome's matching genes.

- 2,3-Dihydroxy-3-methylvalerate → H2O + 3MOP in the cytosol. Dihydroxy-Acid Dehydratase (EC 4.2.1.9), encoded by hcp:HCN_0371.
- 3-Isopropylmalate ⇌ 2-Isopropylmaleate + H2O in the cytosol. Isopropylmalate Isomerase (EC 4.2.1.33), encoded by hcp:HCN_2073 or hcp:HCN_2072.
- 2-Isopropylmalate ⇌ H2O + 2-Isopropylmaleate in the cytosol. Isopropylmalate Isomerase (EC 4.2.1.33), encoded by hcp:HCN_2073 or hcp:HCN_2072.
- D-Citramalate ⇌ H2O + Citraconate in the cytosol. (R)-2-Methylmalate Hydro-Lyase (EC 4.2.1.35), encoded by hcp:HCN_2073 or hcp:HCN_2072.
- Citraconate + H2O ⇌ D-erythro-3-Methylmalate in the cytosol. 2-methylmaleate hydratase, encoded by hcp:HCN_2073 or hcp:HCN_2072.
- NAD + D-erythro-3-Methylmalate → NADH + CO2 + 2-Oxobutyrate in the cytosol. (2R,3S)-3-methylmalate:NAD+ oxidoreductase (EC 1.1.1.85), encoded by hcp:HCN_2074.
- Pyruvate + H+ + 2-Oxobutyrate ⇌ CO2 + 2-Aceto-2-hydroxybutanoate in the cytosol. Acetolactate Synthase (EC 2.2.1.6), encoded by hcp:HCN_1726 or hcb:HCBAA847_1964 or rhn:AMJ98_CH00242.
- 2-Aceto-2-hydroxybutanoate ⇌ (R)-3-Hydroxy-3-methyl-2-oxopentanoate in the cytosol. (S)-2-Aceto-2-hydroxybutanoate:NADP+ oxidoreductase (isomerizing) (EC 1.1.1.86, 5.4.99.3), encoded by hcp:HCN_2036.
- NADP + 2,3-Dihydroxy-3-methylvalerate ⇌ NADPH + H+ + (R)-3-Hydroxy-3-methyl-2-oxopentanoate in the cytosol. (R)-2,3-Dihydroxy-3-methylpentanoate:NADP+ oxidoreductase (EC 1.1.1.86), encoded by hcp:HCN_2036.
- 2 Pyruvate + H+ → CO2 + (2S)-2-hydroxy-2-methyl-3-oxobutanoate in the cytosol. (S)-2-acetolactate pyruvate-lyase (carboxylating) (EC 2.2.1.6, 4.1.3.18), encoded by hcp:HCN_1726 or hcb:HCBAA847_1964 or rhn:AMJ98_CH00242.
- NADPH + H+ + (2S)-2-hydroxy-2-methyl-3-oxobutanoate ⇌ NADP + (2R)-2,3-dihydroxy-3-methylbutanoate in the cytosol. (R)-2,3-Dihydroxy-3-methylbutanoate:NADP+ oxidoreductase (isomerizing) (EC 1.1.1.86), encoded by hcp:HCN_2036.
- (2R)-2,3-dihydroxy-3-methylbutanoate → H2O + 3-Methyl-2-oxobutanoate in the cytosol. (R)-2,3-Dihydroxy-3-methylbutanoate hydro-lyase (EC 4.2.1.9), encoded by hcp:HCN_0371.
- Acetyl-CoA + H2O + 3-Methyl-2-oxobutanoate → CoA + 2-Isopropylmalate + H+ in the cytosol. 2-Isopropylmalate Synthase (EC 2.3.3.13, 4.1.3.12), encoded by hcp:HCN_2070.
- (2S)-2-hydroxy-2-methyl-3-oxobutanoate ⇌ 2-Oxo-3-hydroxyisovalerate in the cytosol. (S)-2-Acetolactate methylmutase (EC 1.1.1.86, 5.4.99.3), encoded by hcp:HCN_2036.
- NADP + 2,3-Dihydroxy-isovalerate ⇌ NADPH + H+ + 2-Oxo-3-hydroxyisovalerate in the cytosol. (R)-2,3-Dihydroxy-3-methylbutanoate:NADP+ oxidoreductase (EC 1.1.1.86), encoded by hcp:HCN_2036.
- NAD + 3-Isopropylmalate ⇌ 2-isopropyl-3-oxosuccinate + NADH + H+ in the cytosol. (2R,3S)-3-isopropylmalate:NAD+ oxidoreductase (EC 1.1.1.85), encoded by hcp:HCN_2074.